One subsystem of SRR9219977.asm1 (Gibbons-Lab/2021_microbiome_course_data), a genome-scale metabolic model of an organism or community that the file does not name: 25 reactions and 27 genes.
The model file names no subsystems; reactions are grouped by the subsystem or pathway that their identifiers have in BiGG, VMH, KEGG or MetaCyc, so a group may be only a fragment of its pathway.

- Ethanol + NADP+ <-> Acetaldehyde + H+ + NADPH in the cytosol. Alcohol dehydrogenase (ethanol, NADP) (EC 1.1.1.1, 1.1.1.184, 1.1.1.2, 1.1.1.21, 1.1.1.71), encoded by k141_114_382 or k141_114_58 or k141_495_45.
- D-Glycerate 2-phosphate <-> H2O + Phosphoenolpyruvate in the cytosol. Enolase (EC 4.2.1.11), encoded by k141_114_204.
- ADP + H+ + Phosphoenolpyruvate -> ATP + Pyruvate in the cytosol. Pyruvate kinase (EC 2.7.1.40), encoded by k141_114_238.
- L-Lactate + NAD+ <-> H+ + NADH + Pyruvate in the cytosol. L-lactate dehydrogenase (EC 1.1.1.27), encoded by k141_253_144 or k141_277_35.
- CoA + NAD+ + Pyruvate -> Acetyl-CoA + CO2 + NADH in the cytosol. Pyruvate dehydrogenase (EC 1.2.1.51, 1.2.4.1, 1.8.1.4, 2.3.1.12), encoded by k141_114_533.
- ATP + H2O + Pyruvate -> AMP + 2 H+ + Phosphoenolpyruvate + Phosphate in the cytosol. Phosphoenolpyruvate synthase (EC 2.7.9.2), encoded by k141_448_328.
- D-Fructose 1,6-bisphosphate <-> Dihydroxyacetone phosphate + Glyceraldehyde 3-phosphate in the cytosol. Fructose-bisphosphate aldolase (EC 4.1.2.13), encoded by k141_277_75.
- Dihydroxyacetone phosphate <-> Glyceraldehyde 3-phosphate in the cytosol. Triose-phosphate isomerase (EC 5.3.1.1), encoded by k141_114_407 or k141_114_408.
- Glyceraldehyde 3-phosphate + NAD+ + Phosphate <-> 3-Phospho-D-glyceroyl phosphate + H+ + NADH in the cytosol. Glyceraldehyde-3-phosphate dehydrogenase (EC 1.2.1.12, 1.2.1.59), encoded by k141_253_107.
- 3-Phospho-D-glyceroyl phosphate + H+ + NADPH -> Glyceraldehyde 3-phosphate + NADP+ + Phosphate in the cytosol. Glyceraldehyde-3-phosphate dehydrogenase (NAD(P)+) (phosphorylating) (EC 1.2.1.13, 1.2.1.59), encoded by k141_253_107.
- 3-Phospho-D-glycerate + ATP <-> 3-Phospho-D-glyceroyl phosphate + ADP in the cytosol. Phosphoglycerate kinase (EC 2.7.2.3), encoded by k141_114_407.
- D-Fructose 1,6-bisphosphate + H2O -> D-Fructose 6-phosphate + Phosphate in the cytosol. Fructose-bisphosphatase (EC 3.1.3.11), encoded by k141_253_21.
- Beta D glucose 6 phosphate <-> D-Fructose 6-phosphate in the cytosol. Glucose 6 phosphate isomerase (EC 5.3.1.9), encoded by k141_448_262.
- D-Glucose 6-phosphate <-> D-Fructose 6-phosphate in the cytosol. Glucose-6-phosphate isomerase (EC 5.3.1.9), encoded by k141_448_262.
- Alpha-D-glucose 6 phosphate <-> D-Fructose 6-phosphate in the cytosol. Glucose-6-phosphateisomerase,glycosome, encoded by k141_448_262.
- D-Glucose 1-phosphate + H2O -> D-Glucose + Phosphate in the cytosol. Glucose-1-phosphatase (EC 3.1.3.10), encoded by k141_114_347 or k141_114_498 or k141_253_21.
- ATP + D-Glucose -> ADP + D-Glucose 6-phosphate + H+ in the cytosol. Hexokinase (D-glucose:ATP) (EC 2.7.1.1, 2.7.1.2), encoded by k141_114_546 or k141_175_30 or k141_175_34 or k141_253_122.
- D-Glucose 6-phosphate + H2O -> D-Glucose + Phosphate in the cytosol. Glucose-6-phosphate phosphatase (EC 3.1.3.58, 3.1.3.9), encoded by k141_114_498 or k141_114_546.
- D-Glucose 1-phosphate + H2O -> D-Glucose + Phosphate in the periplasm. Glucose-1-phosphatase (EC 3.1.3.10), encoded by k141_351_18.
- Dihydrolipolprotein H2S2X + NAD+ -> H+ + Lipoylprotein S2X + NADH in the cytosol. Glycine-cleavage complex (EC 1.8.1.4), encoded by k141_114_533 or k141_255_45.
- ATP + D-Glucose 1-phosphate + H+ -> ADPglucose + Diphosphate in the cytosol. Glucose-1-phosphate adenylyltransferase (EC 2.7.7.27), encoded by k141_114_282.
- ATP + Alpha D-glucose -> ADP + Alpha-D-glucose 6 phosphate + H+ in the cytosol. Glucokinase/hexokinase (glc-A), encoded by k141_175_34.
- D-Glycerate 2-phosphate <-> 3-Phospho-D-glycerate in the cytosol. Phosphoglycerate mutase (EC 5.4.2.1, 5.4.2.11, 5.4.2.12), encoded by k141_448_107.
- Glycogen C6H10O5 -> Branching glycogen in the cytosol. 1,4-alpha-glucan branching enzyme (glycogen -> bglycogen) (EC 2.4.1.18), encoded by k141_114_227.
- Branching glycogen -> Glycogen C6H10O5 in the cytosol. Glycogen debranching enzyme (bglycogen -> glycogen) (EC 2.4.1.18), encoded by k141_114_245.

Subsystem: Glycolysis / Gluconeogenesis